filtered-Reactions.tbl (DriesClose/Validation-PaRMMoSaHN): pentose phosphate pathway (non-oxidative branch)
Organism: an organism or community that the file does not name
14 reactions and 3 genes.

reaction | equation | compartment | EC | gene rule | PMID
Ribulose Phosphate 3 Epimerase | L-ribulose-5-phosphate <-> L-Xylulose 5-phosphate | cytosol | 5.1.3.1 | MAHDIM_11200 | -
D-ribose-5-phosphate aldose-ketose-isomerase | ribose-5-phosphate <-> D-Ribulose5-phosphate | cytosol | 5.3.1.6 | MAHDIM_12650 | -
D-Ribulose-5-phosphate 3-epimerase | D-Ribulose5-phosphate <-> D-Xylulose5-phosphate | cytosol | 5.1.3.1 | MAHDIM_11200 | -
D-Fructose 6-phosphate:D-glyceraldehyde-3-phosphate glycolaldehyde transferase | D-fructose-6-phosphate + Glyceraldehyde3-phosphate <-> D-Xylulose5-phosphate + D-Erythrose4-phosphate | cytosol | 2.2.1.1 | MAHDIM_09155 | -
Sedoheptulose-7-phosphate:D-glyceraldehyde-3-phosphate glycolaldehyde transferase | Glyceraldehyde3-phosphate + Sedoheptulose7-phosphate <-> ribose-5-phosphate + D-Xylulose5-phosphate | cytosol | 2.2.1.1 | MAHDIM_09155 | -
sedoheptulose-7-phosphate:D-glyceraldehyde-3-phosphate glycolaldehydetransferase | ribose-5-phosphate + Aminofructose 6-phosphate <-> Sedoheptulose7-phosphate + Iminoerythrose 4-phosphate | cytosol | 2.2.1.1 | MAHDIM_09155 | -
sedoheptulose-7-phosphate:D-glyceraldehyde-3-phosphate glyceronetransferase | Glyceraldehyde3-phosphate + Sedoheptulose7-phosphate <-> D-fructose-6-phosphate + D-Erythrose4-phosphate | cytosol | 2.2.1.2 | - | -
beta-D-Fructose 6-phosphate:D-glyceraldehyde-3-phosphate glycolaldehyde transferase | Glyceraldehyde3-phosphate + 6-O-phosphonato-beta-D-fructofuranose <-> D-Xylulose5-phosphate + D-Erythrose4-phosphate | cytosol | 2.2.1.1 | MAHDIM_09155 | -
D-xylulose-5-phosphate:thiamin diphosphate glycolaldehydetransferase | TPP + D-Xylulose5-phosphate <-> Glyceraldehyde3-phosphate + 2-(1,2-Dihydroxyethyl)-TPP | cytosol | 2.2.1.1 | MAHDIM_09155 | -
Sedoheptulose-7-phosphate:D-glyceraldehyde-3-phosphate glycolaldehyde transferase | Glyceraldehyde3-phosphate + Sedoheptulose7-phosphate <-> D-Xylulose5-phosphate + alpha-D-Ribose 5-phosphate | cytosol | 2.2.1.1 | MAHDIM_09155 | -
D-ribose-5-phosphate aldose-ketose-isomerase | alpha-D-Ribose 5-phosphate <-> D-Ribulose5-phosphate | cytosol | 5.3.1.6 | MAHDIM_12650 | -
sedoheptulose-7-phosphate:D-glyceraldehyde-3-phosphate glycolaldehydetransferase | Aminofructose 6-phosphate + alpha-D-Ribose 5-phosphate <-> Sedoheptulose7-phosphate + Iminoerythrose 4-phosphate | cytosol | 2.2.1.1 | MAHDIM_09155 | -
D-Sedoheptulose-7-phosphate:thiamin diphosphate glycolaldehydetransferase | TPP + Sedoheptulose7-phosphate <-> ribose-5-phosphate + 2-(1,2-Dihydroxyethyl)-TPP | cytosol | 2.2.1.1 | MAHDIM_09155 | -
D-Sedoheptulose-7-phosphate:thiamin diphosphate glycolaldehydetransferase | TPP + Sedoheptulose7-phosphate <-> 2-(1,2-Dihydroxyethyl)-TPP + alpha-D-Ribose 5-phosphate | cytosol | 2.2.1.1 | MAHDIM_09155 | -

Genes: MAHDIM_12650, MAHDIM_09155, MAHDIM_11200